One subsystem of AGORA2 Acinetobacter baumannii ABNIH14, a genome-scale metabolic model of Acinetobacter baumannii ABNIH14, version 2.01: 22 reactions and 28 genes.

1. Aminoacetone:Oxygen Oxidoreductase (Deaminating) (Flavin-Containing), EC 1.4.3.21, 1.4.3.4, 1.4.3.6
   ammonioacetone + Water + O2 → Hydrogen peroxide + methylglyoxal + Ammonium  (cytosol)
   Genes: ABNIH14_RS25340

2. aspartate kinase, irreversible
   L-aspartate + ATP → 4-Phospho-L-aspartate + ADP  (cytosol)
   Genes: 1094478.3.3078.peg

3. aspartate-semialdehyde dehydrogenase, EC 1.2.1.11
   L-Aspartate 4-semialdehyde + Nicotinamide adenine dinucleotide phosphate + hydrogenphosphate ⇌ 4-Phospho-L-aspartate + proton + Nicotinamide adenine dinucleotide phosphate - reduced  (cytosol)
   Genes: 1094478.3.1276_2.peg

4. choline dehydrogenase, EC 1.1.1.-, 1.1.1.1
   Choline + Nicotinamide adenine dinucleotide → betaine aldehyde + proton + Nicotinamide adenine dinucleotide - reduced  (cytosol)
   Genes: ABNIH14_RS21330

5. betaine-aldehyde dehydrogenase, EC 1.2.1.8
   betaine aldehyde + Water + Nicotinamide adenine dinucleotide → glycine betaine + 2 proton + Nicotinamide adenine dinucleotide - reduced  (cytosol)
   Genes: ABNIH14_RS21335

6. betaine-aldehyde dehydrogenase, EC 1.2.1.8
   betaine aldehyde + Water + Nicotinamide adenine dinucleotide phosphate → glycine betaine + 2 proton + Nicotinamide adenine dinucleotide phosphate - reduced  (cytosol)
   Genes: ABNIH14_RS21335

7. pro-D[c]:oxygen oxidoreductase (deaminating), EC 1.4.3.3
   O2 + D-proline → 1-pyrroline-2-carboxylate + Hydrogen peroxide + proton  (cytosol)
   Genes: ABNIH14_RS32270

8. glycerate dehydrogenase, EC 1.1.1.29
   proton + 3-hydroxypyruvate + Nicotinamide adenine dinucleotide - reduced ⇌ D-glycerate + Nicotinamide adenine dinucleotide  (cytosol)
   Genes: ABNIH14_RS21970

9. Glycerate dehydrogenase (NADP), EC 1.1.1.79, 1.1.1.81
   proton + 3-hydroxypyruvate + Nicotinamide adenine dinucleotide phosphate - reduced ⇌ D-glycerate + Nicotinamide adenine dinucleotide phosphate  (cytosol)
   Genes: ABNIH14_RS21970

10. homoserine dehydrogenase (NADH), EC 1.1.1.3
   L-homoserine + Nicotinamide adenine dinucleotide ⇌ L-Aspartate 4-semialdehyde + proton + Nicotinamide adenine dinucleotide - reduced  (cytosol)
   Genes: 1094478.3.1331.peg or 1094478.3.1679.peg

11. homoserine dehydrogenase (NADPH), EC 1.1.1.3
   L-homoserine + Nicotinamide adenine dinucleotide phosphate ⇌ L-Aspartate 4-semialdehyde + proton + Nicotinamide adenine dinucleotide phosphate - reduced  (cytosol)
   Genes: 1094478.3.1331.peg or 1094478.3.1679.peg

12. homoserine kinase, EC 2.7.1.39
   ATP + L-homoserine → ADP + proton + O-phosphonato-L-homoserine(2-)  (cytosol)
   Genes: 1094478.3.1653_6.peg

13. Threonine Synthase, EC 4.2.3.1
   Water + O-phosphonato-L-homoserine(2-) → hydrogenphosphate + L-threonine  (cytosol)
   Genes: 1094478.3.1332.peg

14. L-Threonine Deaminase, EC 4.3.1.19
   L-threonine → 2-Oxobutanoate + Ammonium  (cytosol)
   Genes: 1094478.3.2073_1.peg or 1094478.3.2215_2.peg or 1094478.3.2425_2.peg or 1094478.3.2426_2.peg

15. 3-Phospho-D-glycerateNAD+ 2-oxidoreductase, EC 1.1.1.95
   3-Phospho-D-glycerate + Nicotinamide adenine dinucleotide ⇌ 3-phosphonatooxypyruvate(3-) + proton + Nicotinamide adenine dinucleotide - reduced  (cytosol)
   Genes: ABNIH14_RS29375

16. Phosphoserine Transaminase, EC 2.6.1.52
   3-phosphonatooxypyruvate(3-) + L-glutamate → 2-Oxoglutarate + O-Phospho-L-serine  (cytosol)
   Genes: 1094478.3.2305_2.peg

17. Phosphoserine Phosphatase (L-Serine), EC 3.1.3.3
   Water + O-Phospho-L-serine → hydrogenphosphate + L-serine  (cytosol)
   Genes: 1094478.3.1293_4.peg or 1094478.3.1432_4.peg or 1094478.3.1915_4.peg or 1094478.3.788_4.peg or 1094478.3.88_4.peg

18. Glycine Hydroxymethyltransferase, Reversible, EC 2.1.2.1
   L-serine + 5,6,7,8-Tetrahydrofolate ⇌ Glycine + Water + 5,10-Methylenetetrahydrofolate  (cytosol)
   Genes: 1094478.3.358.peg

19. glycine-cleavage complex, EC 1.4.4.2
   Glycine + proton + Lipoylprotein → S-Aminomethyldihydrolipoylprotein + Carbon dioxide  (cytosol)
   Genes: ABNIH14_RS26150 or ABNIH14_RS38245

20. glycine cleavage complex, EC 2.1.2.10
   S-Aminomethyldihydrolipoylprotein + 5,6,7,8-Tetrahydrofolate → Dihydrolipolprotein + 5,10-Methylenetetrahydrofolate + Ammonium  (cytosol)
   Genes: unknown gene and ABNIH14_RS38205

21. glycine-cleavage complex, EC 1.8.1.4
   Dihydrolipolprotein + Nicotinamide adenine dinucleotide → proton + Lipoylprotein + Nicotinamide adenine dinucleotide - reduced  (cytosol)
   Genes: ABNIH14_RS38530 or ((ABNIH14_RS26150 or ABNIH14_RS38245) and ABNIH14_RS38205) or (unknown gene and ABNIH14_RS38205 and unknown gene)

22. d_Serine deaminase, EC 4.3.1.18
   D-serine → Ammonium + Pyruvate  (cytosol)
   Genes: ABNIH14_RS21565

Subsystem: Glycine, serine, alanine, and threonine metabolism